superpathway of chorismate metabolism in an organism or community that the file does not name
Subsystem of HOT1A3_Union_nogap_model_SEED_model (wosnat/HOT1A3-model), a genome-scale metabolic model of an organism or community that the file does not name. It holds 6 reactions and 8 genes.
The model file names no subsystems; reactions are grouped by the subsystem or pathway that their identifiers have in BiGG, VMH, KEGG or MetaCyc, so a group may be only a fragment of its pathway.

1. 5 demethylubiquinone 8 methyltransferase, EC 2.1.1.64
   S-Adenosyl-L-methionine + 2-Octaprenyl-3-methyl-5-hydroxy-6-methoxy-1,4-benzoquinol <-> S-Adenosyl-homocysteine + H+ + Ubiquinol-8  (cytosol_0)
   Genes: ACZ81_RS18250 or ACZ81_RS10695

2. 2-Octaprenyl-6-methoxy-benzoquinol methylase, EC 2.1.1.201
   S-Adenosyl-L-methionine + 2-Octaprenyl-6-methoxy-1,4-benzoquinol <-> S-Adenosyl-homocysteine + H+ + 2-Octaprenyl3-methyl-6-methoxy- 1,4-benzoquinol  (cytosol_0)
   Genes: ACZ81_RS17515

3. S-adenosylmethione:2-demthylmenaquinole methyltransferase (menaquinone 8), EC 2.1.1.163
   S-Adenosyl-L-methionine + 2-Demethylmenaquinol 8 <-> S-Adenosyl-homocysteine + H+ + Menaquinol 8  (cytosol_0)
   Genes: ACZ81_RS17515 or ACZ81_RS06675

4. 2-octaprenyl-3-methyl-6-methoxy-1,4-benzoquinol hydroxylase, EC 1.14.-.-, 1.14.99.60
   O2 + 2-Octaprenyl3-methyl-6-methoxy- 1,4-benzoquinol + A(H2) <-> H2O + 2-Octaprenyl-3-methyl-5-hydroxy-6-methoxy-1,4-benzoquinone + an oxidized electron carrier  (cytosol_0)
   Genes: ACZ81_RS08865 or ACZ81_RS07170

5. 5 demethylubiquinone 8 methyltransferase, EC 2.1.1.64
   S-Adenosyl-L-methionine + 2-Octaprenyl-3-methyl-5-hydroxy-6-methoxy-1,4-benzoquinone -> S-Adenosyl-homocysteine + H+ + Ubiquinol-8  (cytosol_0)
   Genes: ACZ81_RS10695 or ACZ81_RS18250

6. GTP 7,8-8,9-dihydrolase, EC 3.5.4.16
   H2O + GTP -> Formate + H+ + 7,8-Dihydroneopterin 3'-triphosphate  (cytosol_0)
   Genes: ACZ81_RS18145 or ACZ81_RS18665